# Tyrosine metabolism - Yersinia pseudotuberculosis IP 32953 (serotype 1)
KEGG pathway ypo00350
Organism: Yersinia pseudotuberculosis IP 32953 (serotype 1) (Prokaryotes > Bacteria > Enterobacteria > Yersinia)
Genes are placed on KEGG's reference pathway by orthology. The organism may not use every step.
Class: Metabolism > Amino acid metabolism

Homoprotocatechuate degradation, homoprotocatechuate => 2-oxohept-3-enedioate (module M00533, complete in this genome):
1. 3,4-Dihydroxyphenylacetate <=> 2-Hydroxy-5-carboxymethylmuconate semialdehyde. 3,4-Dihydroxyphenylacetate + Oxygen <=> 2-Hydroxy-5-carboxymethylmuconate semialdehyde (R03303, EC 1.13.11.15). Catalysed by 3,4-dihydroxyphenylacetate 2,3-dioxygenase: hpaD (BZ17_862).
2. 2-Hydroxy-5-carboxymethylmuconate semialdehyde <=> 5-Carboxymethyl-2-hydroxymuconate. 2-Hydroxy-5-carboxymethylmuconate semialdehyde + NAD+ + H2O <=> 5-Carboxymethyl-2-hydroxymuconate + NADH + H+ (R04418, EC 1.2.1.60). Catalysed by 5-carboxymethyl-2-hydroxymuconic-semialdehyde dehydrogenase: hpaE (BZ17_863).
3. 5-Carboxymethyl-2-hydroxymuconate <=> 5-Carboxy-2-oxohept-3-enedioate (R04379, EC 5.3.3.10). Catalysed by 5-carboxymethyl-2-hydroxymuconate isomerase: hpcD (BZ17_861).
4. 5-Carboxy-2-oxohept-3-enedioate => 2-Hydroxyhepta-2,4-dienedioate. 5-Carboxy-2-oxohept-3-enedioate <=> 2-Hydroxyhepta-2,4-dienedioate + CO2 (R04380, EC 4.1.1.68). Catalysed by 5-oxopent-3-ene-1,2,5-tricarboxylate decarboxylase / 2-hydroxyhepta-2,4-diene-1,7-dioate isomerase: hpaG (BZ17_864), hpaG (BZ17_865).
5. 2-Hydroxyhepta-2,4-dienedioate <=> 2-Oxohept-3-enedioate. 2-Oxohept-3-enedioate <=> 2-Hydroxyhepta-2,4-dienedioate (R04134, EC 5.3.3.-). Catalysed by 5-oxopent-3-ene-1,2,5-tricarboxylate decarboxylase / 2-hydroxyhepta-2,4-diene-1,7-dioate isomerase: hpaG.

Further reactions:
  L-Tyrosine <=> 3-(4-Hydroxyphenyl)pyruvate. L-Tyrosine + 2-Oxoglutarate <=> 3-(4-Hydroxyphenyl)pyruvate + L-Glutamate (R00734, EC 2.6.1.1, 2.6.1.57, 2.6.1.9). Catalysed by aspartate aminotransferase: aspC (BZ17_1083); histidinol-phosphate aminotransferase: hisC (BZ17_955); aromatic-amino-acid transaminase: tyrB (BZ17_2193).
  3,4-Dihydroxy-L-phenylalanine => Dopamine. 3,4-Dihydroxy-L-phenylalanine <=> Dopamine + CO2 (R02080, EC 4.1.1.28). Catalysed by aromatic-L-amino-acid/L-tryptophan decarboxylase: BZ17_1292.
  L-Tyrosine => Tyramine. L-Tyrosine <=> Tyramine + CO2 (R00736, EC 4.1.1.28). Catalysed by aromatic-L-amino-acid/L-tryptophan decarboxylase: BZ17_1292.
  4-Hydroxyphenylacetate => 3,4-Dihydroxyphenylacetate. 4-Hydroxyphenylacetate + Oxygen + NADH + H+ <=> 3,4-Dihydroxyphenylacetate + NAD+ + H2O (R02698, EC 1.14.14.9). Catalysed by 4-hydroxyphenylacetate 3-monooxygenase: hpaB (BZ17_857); flavin reductase (NADH): hpaC (BZ17_856).
  2-Hydroxyhepta-2,4-dienedioate => 2,4-Dihydroxyhept-2-enedioate. 2-Hydroxyhepta-2,4-dienedioate + H2O <=> 2,4-Dihydroxyhept-2-enedioate (R06897, EC 4.2.1.-). Catalysed by 2-oxo-hept-3-ene-1,7-dioate hydratase: hpaH (BZ17_860).
  2,4-Dihydroxyhept-2-enedioate => Succinate semialdehyde. Succinate semialdehyde + Pyruvate <=> 2,4-Dihydroxyhept-2-enedioate (R01647, EC 4.1.2.52). Catalysed by 4-hydroxy-2-oxoheptanedioate aldolase: hpaI (BZ17_859).
  Succinate semialdehyde => Succinate. Succinate semialdehyde + NAD+ + H2O <=> Succinate + NADH + H+ (R00713, EC 1.2.1.16). Catalysed by succinate-semialdehyde dehydrogenase / glutarate-semialdehyde dehydrogenase: gabD (BZ17_1199), BZ17_3056.
  Succinate semialdehyde => Succinate. Succinate semialdehyde + NADP+ + H2O <=> Succinate + NADPH + H+ (R00714, EC 1.2.1.16, 1.2.1.79). Catalysed by succinate-semialdehyde dehydrogenase / glutarate-semialdehyde dehydrogenase: gabD, BZ17_3056.
  2-Oxohept-3-enedioate => 2,4-Dihydroxyhept-2-enedioate. 2-Oxohept-3-enedioate + H2O <=> 2,4-Dihydroxyhept-2-enedioate (R04132, EC 4.2.1.-). Catalysed by 2-oxo-hept-3-ene-1,7-dioate hydratase: hpaH.
  3-Hydroxyphenylacetate => 3,4-Dihydroxyphenylacetate. 3-Hydroxyphenylacetate + Oxygen + NADH + H+ <=> 3,4-Dihydroxyphenylacetate + NAD+ + H2O (R03299, EC 1.14.14.9). Catalysed by 4-hydroxyphenylacetate 3-monooxygenase: hpaB; flavin reductase (NADH): hpaC.
  3,4-Dihydroxyphenylethyleneglycol <=> 3,4-Dihydroxymandelaldehyde. 3,4-Dihydroxyphenylethyleneglycol + NAD+ <=> 3,4-Dihydroxymandelaldehyde + NADH + H+ (R04880, EC 1.1.1.1). Catalysed by S-(hydroxymethyl)glutathione dehydrogenase / alcohol dehydrogenase: BZ17_998; acetaldehyde dehydrogenase / alcohol dehydrogenase: adhE (BZ17_359); alcohol dehydrogenase: fucO (BZ17_2188).

Modules complete in this genome:
  Homoprotocatechuate degradation, homoprotocatechuate => 2-oxohept-3-enedioate (M00533)
